Transport reactions in Homo sapiens (part 7 of 21)
Subsystem of blankName (saracardoso/Metabolic_Models), a genome-scale metabolic model of Homo sapiens. It holds 4034 reactions and 586 genes.

1041. MAR05785
   Na+ [extracellular] + serine [cytosol] + threonine [extracellular] → Na+ [cytosol] + serine [extracellular] + threonine [cytosol]
   Genes: SLC7A6 or SLC1A5 or SLC1A4
   Evidence: PMID 14770309, 14770310 Closed in the default model.

1042. MAR05643
   Na+ [extracellular] + serine [extracellular] + valine [cytosol] → Na+ [cytosol] + serine [cytosol] + valine [extracellular]
   Genes: SLC7A6 or SLC7A5
   Evidence: PMID 14770309, 14770310

1043. MAR05770
   Na+ [extracellular] + serine [cytosol] + valine [extracellular] → Na+ [cytosol] + serine [extracellular] + valine [cytosol]
   Genes: SLC7A6
   Evidence: PMID 14770309, 14770310

1044. MAR05644
   Na+ [extracellular] + serine [extracellular] + threonine [cytosol] → Na+ [cytosol] + serine [cytosol] + threonine [extracellular]
   Genes: SLC7A6 or SLC1A5 or SLC1A4
   Evidence: PMID 14770309, 14770310 Closed in the default model.

1045. MAR08687
   cystine [extracellular] + serine [cytosol] → cystine [cytosol] + serine [extracellular]
   Genes: SLC7A9 and SLC7A6 and SLC3A1

1046. MAR06374
   H+ [extracellular] + serine [extracellular] → H+ [cytosol] + serine [cytosol]
   Genes: SLC36A1 or SLC36A4 or SLC36A3 or SLC36A2
   Evidence: PMID 12748860 Closed in the default model.

1047. MAR05114
   serine [cytosol] → serine [mitochondria]
   Genes: SFXN1 or SFXN3
   Evidence: PMID 30442778

1048. MAR04468
   serine [cytosol] → serine [peroxisome] Closed in the default model.

1049. MAR06375
   Na+ [extracellular] + serine [extracellular] → Na+ [cytosol] + serine [cytosol]
   Genes: SLC6A15 or SLC38A1 or SLC38A2 or SLC38A4 or SLC6A19 or SLC6A14
   Evidence: PMID 12845534, 10823827, 11452978, 15632147 Closed in the default model.

1050. MAR06381
   H+ [cytosol] + Na+ [extracellular] + serine [extracellular] → H+ [extracellular] + Na+ [cytosol] + serine [cytosol]
   Genes: SLC38A5 or SLC38A1 or SLC38A2 or SLC38A4 or SLC6A14
   Evidence: PMID 12845534 Closed in the default model.

1051. MAR08735
   H+ [cytosol] + 2 Na+ [extracellular] + serine [extracellular] → H+ [extracellular] + 2 Na+ [cytosol] + serine [cytosol]
   Genes: SLC38A5

1052. MAR09600
   chloride [extracellular] + 2 Na+ [extracellular] + serine [extracellular] → chloride [cytosol] + 2 Na+ [cytosol] + serine [cytosol]
   Genes: SLC6A9 or SLC6A14 Closed in the default model.

1053. Serine Transport by B0At3 (MAR09904)
   chloride [extracellular] + Na+ [extracellular] + serine [extracellular] → chloride [cytosol] + Na+ [cytosol] + serine [cytosol]
   Genes: CLTRN and SLC6A18 Closed in the default model.

1054. MAR05787
   Na+ [extracellular] + threonine [extracellular] + tryptophan [cytosol] → Na+ [cytosol] + threonine [cytosol] + tryptophan [extracellular]
   Genes: SLC7A6
   Evidence: PMID 14770309, 14770310

1055. MAR05674
   Na+ [extracellular] + threonine [cytosol] + tryptophan [extracellular] → Na+ [cytosol] + threonine [extracellular] + tryptophan [cytosol]
   Genes: SLC7A6 or SLC7A5
   Evidence: PMID 14770309, 14770310

1056. MAR05789
   Na+ [extracellular] + threonine [extracellular] + tyrosine [cytosol] → Na+ [cytosol] + threonine [cytosol] + tyrosine [extracellular]
   Genes: SLC7A6
   Evidence: PMID 14770309, 14770310

1057. MAR05704
   Na+ [extracellular] + threonine [cytosol] + tyrosine [extracellular] → Na+ [cytosol] + threonine [extracellular] + tyrosine [cytosol]
   Genes: SLC7A6
   Evidence: PMID 14770309, 14770310

1058. MAR05792
   Na+ [extracellular] + proline [cytosol] + threonine [extracellular] → Na+ [cytosol] + proline [extracellular] + threonine [cytosol]
   Genes: SLC7A6
   Evidence: PMID 14770309, 14770310

1059. MAR05744
   Na+ [extracellular] + proline [extracellular] + tyrosine [cytosol] → Na+ [cytosol] + proline [cytosol] + tyrosine [extracellular]
   Genes: SLC7A6
   Evidence: PMID 14770309, 14770310

1060. MAR05701
   Na+ [extracellular] + proline [cytosol] + tyrosine [extracellular] → Na+ [cytosol] + proline [extracellular] + tyrosine [cytosol]
   Genes: SLC7A6
   Evidence: PMID 14770309, 14770310

1061. MAR05748
   Na+ [extracellular] + proline [extracellular] + valine [cytosol] → Na+ [cytosol] + proline [cytosol] + valine [extracellular]
   Genes: SLC7A6
   Evidence: PMID 14770309, 14770310

1062. MAR05777
   Na+ [extracellular] + proline [cytosol] + valine [extracellular] → Na+ [cytosol] + proline [extracellular] + valine [cytosol]
   Genes: SLC7A6
   Evidence: PMID 14770309, 14770310

1063. MAR05749
   Na+ [extracellular] + proline [extracellular] + threonine [cytosol] → Na+ [cytosol] + proline [cytosol] + threonine [extracellular]
   Genes: SLC7A6
   Evidence: PMID 14770309, 14770310

1064. MAR05917
   lysine [extracellular] + proline [cytosol] → lysine [cytosol] + proline [extracellular]
   Genes: SLC7A9 and SLC7A6 and SLC3A1
   Evidence: PMID 14770309, 14770310

1065. MAR05877
   lysine [cytosol] + Na+ [extracellular] + proline [extracellular] → lysine [extracellular] + Na+ [cytosol] + proline [cytosol]
   Genes: SLC7A6
   Evidence: PMID 14770309, 14770310

1066. MAR05919
   lysine [extracellular] + valine [cytosol] → lysine [cytosol] + valine [extracellular]
   Genes: SLC7A9 and SLC7A6 and SLC3A1
   Evidence: PMID 14770309, 14770310

1067. MAR05887
   lysine [cytosol] + Na+ [extracellular] + valine [extracellular] → lysine [extracellular] + Na+ [cytosol] + valine [cytosol]
   Genes: SLC7A6
   Evidence: PMID 14770309, 14770310

1068. MAR05920
   lysine [extracellular] + threonine [cytosol] → lysine [cytosol] + threonine [extracellular]
   Genes: SLC7A9 and SLC7A6 and SLC3A1
   Evidence: PMID 14770309, 14770310

1069. MAR05892
   lysine [cytosol] + Na+ [extracellular] + threonine [extracellular] → lysine [extracellular] + Na+ [cytosol] + threonine [cytosol]
   Genes: SLC7A6
   Evidence: PMID 14770309, 14770310

1070. MAR05922
   isoleucine [cytosol] + lysine [extracellular] → isoleucine [extracellular] + lysine [cytosol]
   Genes: SLC7A9 and SLC7A6 and SLC3A1
   Evidence: PMID 14770309, 14770310

1071. MAR05902
   isoleucine [extracellular] + lysine [cytosol] + Na+ [extracellular] → isoleucine [cytosol] + lysine [extracellular] + Na+ [cytosol]
   Genes: SLC7A6
   Evidence: PMID 14770309, 14770310

1072. MAR05781
   isoleucine [cytosol] + Na+ [extracellular] + valine [extracellular] → isoleucine [extracellular] + Na+ [cytosol] + valine [cytosol]
   Genes: SLC7A6
   Evidence: PMID 14770309, 14770310

1073. MAR05904
   isoleucine [extracellular] + Na+ [extracellular] + ornithine [cytosol] → isoleucine [cytosol] + Na+ [cytosol] + ornithine [extracellular]
   Genes: SLC7A6
   Evidence: PMID 14770309, 14770310

1074. MAR05796
   isoleucine [cytosol] + Na+ [extracellular] + threonine [extracellular] → isoleucine [extracellular] + Na+ [cytosol] + threonine [cytosol]
   Genes: SLC7A6
   Evidence: PMID 14770309, 14770310

1075. MAR09594
   chloride [extracellular] + isoleucine [extracellular] + 2 Na+ [extracellular] → chloride [cytosol] + isoleucine [cytosol] + 2 Na+ [cytosol]
   Genes: SLC6A9 or SLC6A14 Closed in the default model.

1076. MAR05954
   isoleucine [cytosol] + ornithine [extracellular] → isoleucine [extracellular] + ornithine [cytosol]
   Genes: SLC7A9 and SLC7A6 and SLC3A1
   Evidence: PMID 14770309, 14770310

1077. Iso-Leucine Transport by B0At3 (MAR09891)
   chloride [extracellular] + isoleucine [extracellular] + Na+ [extracellular] → chloride [cytosol] + isoleucine [cytosol] + Na+ [cytosol]
   Genes: CLTRN and SLC6A18 Closed in the default model.

1078. MAR05107
   isoleucine [cytosol] + H+ [inner mitochondria] → H+ [mitochondria] + isoleucine [mitochondria] Closed in the default model.

1079. Transport of Isoleucine, Mitochondrial (MAR01464), EC 1.1.1.42
   isoleucine [cytosol] ⇌ isoleucine [mitochondria]
   Evidence: PMID 11004451

1080. MAR05864
   Na+ [extracellular] + ornithine [cytosol] + tyrosine [extracellular] → Na+ [cytosol] + ornithine [extracellular] + tyrosine [cytosol]
   Genes: SLC7A6
   Evidence: PMID 14770309, 14770310

1081. MAR05944
   ornithine [extracellular] + tryptophan [cytosol] → ornithine [cytosol] + tryptophan [extracellular]
   Genes: SLC7A9 and SLC7A6 and SLC3A1
   Evidence: PMID 14770309, 14770310

1082. MAR05879
   Na+ [extracellular] + ornithine [cytosol] + proline [extracellular] → Na+ [cytosol] + ornithine [extracellular] + proline [cytosol]
   Genes: SLC7A6
   Evidence: PMID 14770309, 14770310

1083. MAR05945
   ornithine [extracellular] + phenylalanine [cytosol] → ornithine [cytosol] + phenylalanine [extracellular]
   Genes: SLC7A9 and SLC7A6 and SLC3A1
   Evidence: PMID 14770309, 14770310

1084. MAR05889
   Na+ [extracellular] + ornithine [cytosol] + valine [extracellular] → Na+ [cytosol] + ornithine [extracellular] + valine [cytosol]
   Genes: SLC7A6
   Evidence: PMID 14770309, 14770310

1085. MAR05946
   ornithine [extracellular] + tyrosine [cytosol] → ornithine [cytosol] + tyrosine [extracellular]
   Genes: SLC7A9 and SLC7A6 and SLC3A1
   Evidence: PMID 14770309, 14770310

1086. MAR05894
   Na+ [extracellular] + ornithine [cytosol] + threonine [extracellular] → Na+ [cytosol] + ornithine [extracellular] + threonine [cytosol]
   Genes: SLC7A6
   Evidence: PMID 14770309, 14770310

1087. MAR05949
   ornithine [extracellular] + proline [cytosol] → ornithine [cytosol] + proline [extracellular]
   Genes: SLC7A9 and SLC7A6 and SLC3A1
   Evidence: PMID 14770309, 14770310

1088. MAR06301
   lysine [mitochondria] + ornithine [cytosol] + H+ [inner mitochondria] → H+ [mitochondria] + lysine [cytosol] + ornithine [mitochondria]
   Genes: SLC25A15 or SLC25A2
   Evidence: PMID 14598172 Closed in the default model.

1089. MAR06302
   lysine [cytosol] + ornithine [mitochondria] + H+ [inner mitochondria] → H+ [mitochondria] + lysine [mitochondria] + ornithine [cytosol]
   Genes: SLC25A15 or SLC25A2
   Evidence: PMID 14598172 Closed in the default model.

1090. MAR06321
   H+ [cytosol] + lysine [mitochondria] → H+ [mitochondria] + lysine [cytosol]
   Genes: SLC25A15 or SLC25A2
   Evidence: PMID 14598172, 8132483 Closed in the default model.

1091. MAR08016
   lysine [cytosol] → lysine [peroxisome]

1092. MAR08918
   lysine [cytosol] ⇌ lysine [nucleus]

1093. MAR05105
   H+ [cytosol] + ornithine [mitochondria] → H+ [mitochondria] + ornithine [cytosol]
   Genes: SLC25A15 or SLC25A2
   Evidence: PMID 14598172, 8132483 Closed in the default model.

1094. Mitochondrial Carrier (Mc) Tcdb:2.A.29.19.1 (MAR02271)
   citrulline [cytosol] + ornithine [mitochondria] → citrulline [mitochondria] + ornithine [cytosol]
   Genes: SLC25A2
   Evidence: PMID 14770309, 14770310 Closed in the default model.

1095. Citrulline Mitochondrial Transport via Proton Antiport (MAR00124), EC 3.2.1.14
   citrulline [mitochondria] → citrulline [cytosol]
   Genes: SLC25A15 or SLC25A2
   Evidence: PMID 14598172 Closed in the default model.

1096. MAR06373
   H+ [extracellular] + proline [extracellular] → H+ [cytosol] + proline [cytosol]
   Genes: SLC36A1 or SLC36A4 or SLC36A3 or SLC36A2
   Evidence: PMID 12748860 Closed in the default model.

1097. MAR04963
   glutamate [mitochondria] + proline [cytosol] → glutamate [cytosol] + proline [mitochondria]
   Evidence: PMID 11004451, 8898903 Closed in the default model.

1098. MAR04931
   cystine [extracellular] + glutamate [cytosol] → cystine [cytosol] + glutamate [extracellular]
   Genes: SLC7A11 and SLC3A2
   Evidence: PMID 14770309, 14770310

1099. MAR04932
   glutamate [extracellular] + H+ [extracellular] + K+ [cytosol] + 3 Na+ [extracellular] → glutamate [cytosol] + H+ [cytosol] + K+ [extracellular] + 3 Na+ [cytosol]
   Genes: SLC1A3 or SLC1A6 or SLC1A1 or SLC1A2 or SLC1A7
   Evidence: PMID 14530974 Closed in the default model.

1100. MAR05332
   ATP [cytosol] + glutamate [cytosol] + H2O [cytosol] → ADP [cytosol] + glutamate [extracellular] + H+ [cytosol] + Pi [cytosol]
   Genes: SLC17A6 or SLC17A7 or SLC17A8 Closed in the default model.

1101. MAR05330
   glutamate [extracellular] + Na+ [extracellular] → glutamate [cytosol] + Na+ [cytosol]
   Genes: SLC1A3 or SLC1A6 or SLC1A1 or SLC1A2 or SLC1A7 or SLC6A19 or SLC25A20
   Evidence: PMID 10823827 Closed in the default model.

1102. MAR03825
   aspartate [mitochondria] + glutamate [cytosol] + H+ [inner mitochondria] → aspartate [cytosol] + glutamate [mitochondria] + H+ [mitochondria]
   Genes: SLC25A13 or SLC25A12
   Evidence: PMID 14598172, 18406340 Closed in the default model.

1103. MAR09737
   aspartate [cytosol] → aspartate [extracellular] Closed in the default model.

1104. MAR05328
   aspartate [extracellular] + Na+ [extracellular] → aspartate [cytosol] + Na+ [cytosol]
   Genes: SLC1A3 or SLC1A6 or SLC1A1 or SLC1A2 or SLC25A20
   Evidence: PMID 10823827 Closed in the default model.

1105. MAR03863
   3-sulfinoalanine [cytosol] + aspartate [mitochondria] ⇌ 3-sulfinoalanine [mitochondria] + aspartate [cytosol]
   Genes: SLC25A13 or SLC25A12

1106. MAR03864
   3-sulfinoalanine [mitochondria] + glutamate [cytosol] + H+ [inner mitochondria] → 3-sulfinoalanine [cytosol] + glutamate [mitochondria] + H+ [mitochondria]
   Genes: SLC25A13 or SLC25A12 Closed in the default model.

1107. MAR05447
   aspartate [extracellular] + H+ [extracellular] + K+ [cytosol] + 3 Na+ [extracellular] → aspartate [cytosol] + H+ [cytosol] + K+ [extracellular] + 3 Na+ [cytosol]
   Genes: SLC1A3 or SLC1A6 or SLC1A1 or SLC1A2 or SLC1A7
   Evidence: PMID 14530974 Closed in the default model.

1108. Aspartate Intake by System Asct-1 Transporter (MAR07811)
   aspartate [extracellular] + Na+ [extracellular] + proline [cytosol] → aspartate [cytosol] + Na+ [cytosol] + proline [extracellular]
   Genes: SLC1A4
   Evidence: PMID 14502423, 11824937

1109. MAR08938
   2 Na+ [extracellular] + proline [extracellular] → 2 Na+ [cytosol] + proline [cytosol]
   Genes: SLC6A7 Closed in the default model.

1110. MAR05125
   proline [cytosol] + H+ [inner mitochondria] → H+ [mitochondria] + proline [mitochondria]
   Evidence: PMID 11004451 Closed in the default model.

1111. MAR05126
   proline [mitochondria] + H+ [inner mitochondria] → H+ [mitochondria] + proline [cytosol] Closed in the default model.

1112. Transport of L-Proline   via Proton Symport, Reversible, Lysosomal (MAR01650), EC 1.14.11.2
   H+ [lysosome] + proline [lysosome] ⇌ H+ [cytosol] + proline [cytosol]
   Genes: SLC36A1
   Evidence: PMID 11390972, 11959859

1113. Transport of L-Proline, Mitochondrial (MAR01654), EC 1.5.99.8
   proline [cytosol] → proline [mitochondria] Closed in the default model.

1114. Glutamate Intake by System Asct-1 Transporter (MAR08972)
   glutamate [extracellular] + Na+ [extracellular] + proline [cytosol] → glutamate [cytosol] + Na+ [cytosol] + proline [extracellular]
   Genes: SLC1A4
   Evidence: PMID 14502423, 11824937 Closed in the default model.

1115. MAR05122
   glutamate [cytosol] + H+ [cytosol] → glutamate [mitochondria] + H+ [mitochondria]
   Genes: SLC25A22 or SLC25A18
   Evidence: PMID 14598172, 8132483 Closed in the default model.

1116. MAR08888
   glutamate [cytosol] → glutamate [endoplasmic reticulum] Closed in the default model.

1117. Orotate-Glutamate Antiport (MAR09031), EC 3.1.1.31
   glutamate [cytosol] + orotate [extracellular] → glutamate [extracellular] + orotate [cytosol]
   Genes: SLC22A7 Closed in the default model.

1118. Glutamate Transport by B0At3 (MAR09888)
   chloride [extracellular] + glutamate [extracellular] + Na+ [extracellular] → chloride [cytosol] + glutamate [cytosol] + Na+ [cytosol]
   Genes: CLTRN and SLC6A18 Closed in the default model.

1119. MAR04875
   orotate [cytosol] ⇌ orotate [extracellular]
   Evidence: PMID 7419607

1120. Orotate Transporter (MAR11315)
   H+ [extracellular] + orotate [extracellular] → H+ [cytosol] + orotate [cytosol]
   Evidence: PMID 21749716 Closed in the default model.

1121. MAR09617
   chloride [extracellular] + Na+ [extracellular] + proline [extracellular] → chloride [cytosol] + Na+ [cytosol] + proline [cytosol]
   Genes: SLC6A7 Closed in the default model.

1122. Transport of L-Proline by the Apical Imino Amino Acid Transporters (MAR07194)
   chloride [extracellular] + 2 Na+ [extracellular] + proline [extracellular] → chloride [cytosol] + 2 Na+ [cytosol] + proline [cytosol]
   Genes: CLTRN and SLC6A20
   Evidence: PMID 19657969, 15632147, 18195088, 18400692 Closed in the default model.

1123. MAR05951
   ornithine [extracellular] + valine [cytosol] → ornithine [cytosol] + valine [extracellular]
   Genes: SLC7A9 and SLC7A6 and SLC3A1
   Evidence: PMID 14770309, 14770310

1124. MAR05314
   Na+ [extracellular] + valine [extracellular] → Na+ [cytosol] + valine [cytosol]
   Genes: SLC6A15 or SLC6A19 or SLC6A14
   Evidence: PMID 12930836, 17322374 Closed in the default model.

1125. MAR05089
   valine [cytosol] → valine [extracellular]
   Genes: (SLC7A8 and SLC3A2) or SLC7A2 or SLC7A5 or SLC36A1 or SLC7A1 or SLC43A1 or SLC7A7 or SLC7A3 or SLC43A2
   Evidence: PMID 12930836, 16288981, 911815, 10049700, 10574970, 11389679, 11557028, 11564694, 12824232, 14574404 Closed in the default model.

1126. MAR05529
   tryptophan [cytosol] + valine [extracellular] → tryptophan [extracellular] + valine [cytosol]
   Genes: SLC7A5 or ABCA1
   Evidence: PMID 14770309, 14770310 Closed in the default model.

1127. MAR05317
   Na+ [extracellular] + tryptophan [extracellular] → Na+ [cytosol] + tryptophan [cytosol]
   Genes: SLC6A19 or SLC6A14 Closed in the default model.

1128. MAR05080
   tryptophan [cytosol] → tryptophan [extracellular]
   Genes: (SLC7A8 and SLC3A2) or SLC7A2 or SLC7A5 or SLC16A10 or SLC36A1 or SLC7A1 or SLC43A1 or SLC7A7 or SLC7A3 or SLC43A2
   Evidence: PMID 12930836, 16288981, 911815, 10049700, 10574970, 11389679, 11557028, 11564694, 12824232, 14574404 Closed in the default model.

1129. MAR05524
   tryptophan [cytosol] + tyrosine [extracellular] ⇌ tryptophan [extracellular] + tyrosine [cytosol]
   Genes: SLC7A5
   Evidence: PMID 14770309, 14770310

1130. MAR05668
   Na+ [extracellular] + tryptophan [extracellular] + tyrosine [cytosol] → Na+ [cytosol] + tryptophan [cytosol] + tyrosine [extracellular]
   Genes: SLC7A6 or SLC7A5
   Evidence: PMID 14770309, 14770310

1131. MAR05697
   Na+ [extracellular] + tryptophan [cytosol] + tyrosine [extracellular] → Na+ [cytosol] + tryptophan [extracellular] + tyrosine [cytosol]
   Genes: SLC7A6
   Evidence: PMID 14770309, 14770310

1132. MAR05673
   Na+ [extracellular] + tryptophan [extracellular] + valine [cytosol] → Na+ [cytosol] + tryptophan [cytosol] + valine [extracellular]
   Genes: SLC7A6 or SLC7A5
   Evidence: PMID 14770309, 14770310

1133. MAR05772
   Na+ [extracellular] + tryptophan [cytosol] + valine [extracellular] → Na+ [cytosol] + tryptophan [extracellular] + valine [cytosol]
   Genes: SLC7A6
   Evidence: PMID 14770309, 14770310

1134. Transport of L-Tryptophan by Atb0 Transporter (MAR07595)
   chloride [extracellular] + 2 Na+ [extracellular] + tryptophan [extracellular] → chloride [cytosol] + 2 Na+ [cytosol] + tryptophan [cytosol]
   Genes: SLC6A14
   Evidence: PMID 18195088 Closed in the default model.

1135. Transport of 3-Hydroxy-L-Kynurenine (MAR09736)
   tryptophan [cytosol] + 3-hydroxy-L-kynurenine [extracellular] ⇌ 3-hydroxy-L-kynurenine [cytosol] + tryptophan [extracellular]
   Genes: SLC7A5

1136. Tyrptophan Transport by B0At3 (MAR09907)
   chloride [extracellular] + Na+ [extracellular] + tryptophan [extracellular] → chloride [cytosol] + Na+ [cytosol] + tryptophan [cytosol]
   Genes: CLTRN and SLC6A18 Closed in the default model.

1137. MAR05546
   tyrosine [cytosol] + valine [extracellular] ⇌ tyrosine [extracellular] + valine [cytosol]
   Genes: SLC7A5
   Evidence: PMID 14770309, 14770310

1138. MAR05318
   Na+ [extracellular] + tyrosine [extracellular] → Na+ [cytosol] + tyrosine [cytosol]
   Genes: SLC6A19 or SLC6A14 Closed in the default model.

1139. MAR05074
   tyrosine [cytosol] → tyrosine [extracellular]
   Genes: (SLC7A8 and SLC3A2) or SLC7A2 or SLC7A5 or SLC16A10 or SLC36A1 or SLC7A1 or SLC43A1 or SLC7A7 or SLC7A3 or SLC43A2
   Evidence: PMID 12930836, 16288981, 911815, 10049700, 10574970, 11389679, 11557028, 11564694, 12824232, 14574404 Closed in the default model.

1140. MAR05703
   Na+ [extracellular] + tyrosine [extracellular] + valine [cytosol] → Na+ [cytosol] + tyrosine [cytosol] + valine [extracellular]
   Genes: SLC7A6
   Evidence: PMID 14770309, 14770310

1141. MAR05774
   Na+ [extracellular] + tyrosine [cytosol] + valine [extracellular] → Na+ [cytosol] + tyrosine [extracellular] + valine [cytosol]
   Genes: SLC7A6
   Evidence: PMID 14770309, 14770310

1142. Transport of L-Tyrosine by Atb0 Transporter (MAR07657)
   chloride [extracellular] + 2 Na+ [extracellular] + tyrosine [extracellular] → chloride [cytosol] + 2 Na+ [cytosol] + tyrosine [cytosol]
   Genes: SLC6A14
   Evidence: PMID 18195088 Closed in the default model.

1143. MAR05099
   tyrosine [cytosol] + H+ [inner mitochondria] → H+ [mitochondria] + tyrosine [mitochondria]
   Evidence: PMID 12930836, 16288981, 911815, 10049700, 10574970, 11389679, 11557028, 11564694, 12824232, 14574404 Closed in the default model.

1144. Vesicular Transport (MAR02299)
   tyrosine [cytosol] → tyrosine [mitochondria]
   Evidence: PMID 10049700, 10574970, 11389679, 11557028, 11564694, 12824232, 12930836, 14574404, 16288981, 911815

1145. Tyrosine Transport by B0At3 (MAR09908)
   chloride [extracellular] + Na+ [extracellular] + tyrosine [extracellular] → chloride [cytosol] + Na+ [cytosol] + tyrosine [cytosol]
   Genes: CLTRN and SLC6A18 Closed in the default model.

1146. MAR05794
   Na+ [extracellular] + threonine [extracellular] + valine [cytosol] → Na+ [cytosol] + threonine [cytosol] + valine [extracellular]
   Genes: SLC7A6
   Evidence: PMID 14770309, 14770310

1147. MAR05779
   Na+ [extracellular] + threonine [cytosol] + valine [extracellular] → Na+ [cytosol] + threonine [extracellular] + valine [cytosol]
   Genes: SLC7A6
   Evidence: PMID 14770309, 14770310

1148. Transport of L-Threonine by Atb0 Transporter (MAR07593)
   chloride [extracellular] + 2 Na+ [extracellular] + threonine [extracellular] → chloride [cytosol] + 2 Na+ [cytosol] + threonine [cytosol]
   Genes: SLC6A14
   Evidence: PMID 18195088 Closed in the default model.

1149. MAR05952
   ornithine [extracellular] + threonine [cytosol] → ornithine [cytosol] + threonine [extracellular]
   Genes: SLC7A9 and SLC7A6 and SLC3A1
   Evidence: PMID 14770309, 14770310

1150. MAR05117
   threonine [cytosol] → threonine [mitochondria]
   Evidence: PMID 911815, 12930836, 16288981 Closed in the default model.

1151. MAR05118
   valine [cytosol] + H+ [inner mitochondria] → H+ [mitochondria] + valine [mitochondria] Closed in the default model.

1152. Valine Reversible Mitochondrial Transport (MAR01821)
   valine [cytosol] ⇌ valine [mitochondria]
   Evidence: PMID 11004451

1153. MAR09598
   chloride [extracellular] + 2 Na+ [extracellular] + valine [extracellular] → chloride [cytosol] + 2 Na+ [cytosol] + valine [cytosol]
   Genes: SLC6A9 or SLC6A14 Closed in the default model.

1154. Valine Transport by B0At3 (MAR09909)
   chloride [extracellular] + Na+ [extracellular] + valine [extracellular] → chloride [cytosol] + Na+ [cytosol] + valine [cytosol]
   Genes: CLTRN and SLC6A18 Closed in the default model.

1155. MAR08917
   lysine [extracellular] + Na+ [extracellular] → lysine [cytosol] + Na+ [cytosol]
   Genes: SLC22A5 or SLC6A14 Closed in the default model.

1156. MAR09596
   chloride [extracellular] + lysine [extracellular] + 2 Na+ [extracellular] → chloride [cytosol] + lysine [cytosol] + 2 Na+ [cytosol]
   Genes: SLC6A9 or SLC6A14 Closed in the default model.

1157. MAR05115
   phenylalanine [cytosol] + H+ [inner mitochondria] → H+ [mitochondria] + phenylalanine [mitochondria]

1158. MAR05116
   phenylalanine [mitochondria] + H+ [inner mitochondria] → H+ [mitochondria] + phenylalanine [cytosol] Closed in the default model.

1159. Hydrolysis of Leucylleucine (MAR07149)
   H2O + Leucylleucine ⇌ 2 leucine  (cytosol)
   Genes: LAP3
   Evidence: PMID 1908238, 1931152

1160. Transport of L-Kynurenine (MAR09403), EC 5.1.3.1
   leucine [cytosol] + kynurenine [extracellular] → kynurenine [cytosol] + leucine [extracellular]
   Genes: SLC43A1 Closed in the default model.

1161. MAR06325
   histidine [cytosol] + H+ [inner mitochondria] → H+ [mitochondria] + histidine [mitochondria]
   Genes: SLC25A2 Closed in the default model.

1162. MAR06326
   histidine [mitochondria] + H+ [inner mitochondria] → H+ [mitochondria] + histidine [cytosol]
   Genes: SLC25A2
   Evidence: PMID 14598172, 8132483 Closed in the default model.

1163. MAR06384
   H+ [cytosol] + histidine [extracellular] + Na+ [extracellular] → H+ [extracellular] + histidine [cytosol] + Na+ [cytosol]
   Genes: SLC38A5 or SLC38A2 or SLC6A14
   Evidence: PMID 12845534 Closed in the default model.

1164. MAR09593
   chloride [extracellular] + histidine [extracellular] + 2 Na+ [extracellular] → chloride [cytosol] + histidine [cytosol] + 2 Na+ [cytosol]
   Genes: SLC6A9 or SLC6A14 Closed in the default model.

1165. MAR04982
   sarcosine [cytosol] ⇌ sarcosine [extracellular]
   Evidence: PMID 11004451, 4684694, 5096515, 7388024

1166. MAR08731
   sarcosine [cytosol] ⇌ sarcosine [mitochondria]

1167. MAR03850
   sarcosine [cytosol] → sarcosine [peroxisome] Closed in the default model.

1168. MAR05101
   glutamine [cytosol] + H+ [inner mitochondria] → glutamine [mitochondria] + H+ [mitochondria]
   Evidence: PMID 11004451, 2015813 Closed in the default model.

1169. MAR05102
   glutamine [mitochondria] + H+ [inner mitochondria] → glutamine [cytosol] + H+ [mitochondria] Closed in the default model.

1170. L-Glutamine Transport via Electroneutral Transporter (MAR01381)
   glutamine [cytosol] → glutamine [mitochondria]

1171. MAR06380
   glutamine [extracellular] + H+ [cytosol] + Na+ [extracellular] → glutamine [cytosol] + H+ [extracellular] + Na+ [cytosol]
   Genes: SLC38A5 or SLC38A1 or SLC38A2 or SLC38A4 or SLC6A14
   Evidence: PMID 12845534 Closed in the default model.

1172. Transport of L-Glutamine by Atb0 Transporter (MAR06896)
   chloride [extracellular] + glutamine [extracellular] + 2 Na+ [extracellular] → chloride [cytosol] + glutamine [cytosol] + 2 Na+ [cytosol]
   Genes: SLC6A14
   Evidence: PMID 18195088 Closed in the default model.

1173. Glutamine Transport by B0At3 (MAR09887)
   chloride [extracellular] + glutamine [extracellular] + Na+ [extracellular] → chloride [cytosol] + glutamine [cytosol] + Na+ [cytosol]
   Genes: CLTRN and SLC6A18 Closed in the default model.

1174. MAR06377
   cysteine [extracellular] + Na+ [extracellular] → cysteine [cytosol] + Na+ [cytosol]
   Genes: SLC6A15 or SLC1A5 or SLC1A4 or SLC38A4 or SLC6A19 or SLC6A14
   Evidence: PMID 12845534, 10823827, 11452978, 15632147 Closed in the default model.

1175. MAR09599
   chloride [extracellular] + cysteine [extracellular] + 2 Na+ [extracellular] → chloride [cytosol] + cysteine [cytosol] + 2 Na+ [cytosol]
   Genes: SLC6A9 or SLC6A14 Closed in the default model.

1176. Cysteine Transport by B0At3 (MAR09876)
   chloride [extracellular] + cysteine [extracellular] + Na+ [extracellular] → chloride [cytosol] + cysteine [cytosol] + Na+ [cytosol]
   Genes: CLTRN and SLC6A18 Closed in the default model.

1177. Diffusion of Putriscine into the Endothelial Cells (MAR08989)
   putrescine [extracellular] → putrescine [cytosol]
   Evidence: PMID 9505881, 11564949 Closed in the default model.

1178. MAR04959
   putrescine [cytosol] → putrescine [mitochondria]
   Evidence: PMID 1526979 Closed in the default model.

1179. Transport of Hydroxy-Proline (MAR07753)
   alanine [extracellular] + Na+ [extracellular] + trans-4-hydroxy-L-proline [cytosol] → alanine [cytosol] + Na+ [cytosol] + trans-4-hydroxy-L-proline [extracellular]
   Genes: SLC1A4
   Evidence: PMID 14502423, 17475673 Closed in the default model.

1180. Transport of L-Oh-Proline by the Apical Imino Amino Acid Transporters in Kidney And Intestine (MAR06860)
   chloride [extracellular] + 2 Na+ [extracellular] + trans-4-hydroxy-L-proline [extracellular] → chloride [cytosol] + 2 Na+ [cytosol] + trans-4-hydroxy-L-proline [cytosol]
   Genes: CLTRN and SLC6A20
   Evidence: PMID 19657969, 15632147, 18195088, 18400692, 19184091 Closed in the default model.

1181. Transport of Trans-4-Hydroxy-L-Proline (MAR09002)
   trans-4-hydroxy-L-proline [extracellular] ⇌ trans-4-hydroxy-L-proline [mitochondria]

1182. Alanine Transport by B0At3 (MAR09869)
   alanine [extracellular] + chloride [extracellular] + Na+ [extracellular] → alanine [cytosol] + chloride [cytosol] + Na+ [cytosol]
   Genes: CLTRN and SLC6A18 Closed in the default model.

1183. MAR09601
   beta-alanine [extracellular] + chloride [extracellular] + 2 Na+ [extracellular] → beta-alanine [cytosol] + chloride [cytosol] + 2 Na+ [cytosol]
   Genes: SLC6A6 or SLC6A9 or SLC6A14 Closed in the default model.

1184. MAR07736
   ATP [cytosol] + 3 beta-alanine [cytosol] + H2O [cytosol] → ADP [cytosol] + 3 beta-alanine [extracellular] + H+ [cytosol] + Pi [cytosol]
   Genes: SLC32A1

1185. MAR04952
   beta-alanine [extracellular] → beta-alanine [cytosol]
   Evidence: PMID 10721894, 11787643, 12269802, 12504794, 16955229, 17401668, 18599538, 3132542, 487087, 551321, 6418146, 7731061, 8010975, 8382624, 8654117, 8899554, 911815, 917262 Closed in the default model.

1186. MAR04953
   beta-alanine [cytosol] ⇌ beta-alanine [mitochondria]
   Evidence: PMID 10721894, 11787643, 12269802, 12504794, 16955229, 17401668, 18599538, 3132542, 487087, 551321, 6418146, 7731061, 8010975, 8382624, 8654117, 8899554, 911815, 917262

1187. B-Alanine Secretion via Secretory Vesicle (ATP Driven) (MAR00087), EC 2.3.1.65
   ATP [cytosol] + beta-alanine [cytosol] + H2O [cytosol] → ADP [cytosol] + beta-alanine [extracellular] + H+ [cytosol] + Pi [cytosol]
   Genes: SLC32A1
   Evidence: PMID 12750892, 15383652 Closed in the default model.

1188. MAR09602
   beta-alanine [extracellular] + 2 chloride [extracellular] + 3 Na+ [extracellular] → beta-alanine [cytosol] + 2 chloride [cytosol] + 3 Na+ [cytosol]
   Genes: SLC6A12 Closed in the default model.

1189. Transport of Beta Alanine by Pat1 in Renal And Intestinal Cells (MAR06866)
   beta-alanine [extracellular] + H+ [extracellular] → beta-alanine [cytosol] + H+ [cytosol]
   Genes: SLC36A1
   Evidence: PMID 17123464, 18400692, 11390972, 15345686, 18195088 Closed in the default model.

1190. MAR09603
   betaine [extracellular] + 2 chloride [extracellular] + 3 Na+ [extracellular] → betaine [cytosol] + 2 chloride [cytosol] + 3 Na+ [cytosol]
   Genes: SLC6A12 Closed in the default model.

1191. MAR09604
   4-aminobutyrate [extracellular] + 2 chloride [extracellular] + 3 Na+ [extracellular] → 4-aminobutyrate [cytosol] + 2 chloride [cytosol] + 3 Na+ [cytosol]
   Genes: SLC6A12 Closed in the default model.

1192. MAR07738
   3 4-aminobutyrate [cytosol] + ATP [cytosol] + H2O [cytosol] → 3 4-aminobutyrate [extracellular] + ADP [cytosol] + H+ [cytosol] + Pi [cytosol]
   Genes: SLC32A1

1193. MAR04691
   4-aminobutyrate [extracellular] + 2 Na+ [extracellular] → 4-aminobutyrate [cytosol] + 2 Na+ [cytosol]
   Genes: SLC6A13 or SLC6A12 or SLC6A11 or SLC6A1 Closed in the default model.

1194. MAR04692
   4-aminobutyrate [cytosol] ⇌ 4-aminobutyrate [mitochondria]

1195. GABA Secretion via Secretory Vesicle (ATP Driven) (MAR01314)
   4-aminobutyrate [cytosol] + ATP [cytosol] + H2O [cytosol] → 4-aminobutyrate [extracellular] + ADP [cytosol] + H+ [cytosol] + Pi [cytosol]
   Genes: SLC32A1
   Evidence: PMID 12750892, 15383652 Closed in the default model.

1196. MAR08354
   4-aminobutyrate [extracellular] + H+ [extracellular] → 4-aminobutyrate [cytosol] + H+ [cytosol]
   Genes: SLC36A1 Closed in the default model.

1197. MAR09613
   4-aminobutyrate [extracellular] + chloride [extracellular] + 2 Na+ [extracellular] → 4-aminobutyrate [cytosol] + chloride [cytosol] + 2 Na+ [cytosol]
   Genes: SLC6A13 or SLC6A11 or SLC6A1 Closed in the default model.

1198. GABA Transport by Bgt (MAR09886)
   4-aminobutyrate [extracellular] + chloride [extracellular] + Na+ [extracellular] → 4-aminobutyrate [cytosol] + chloride [cytosol] + Na+ [cytosol]
   Genes: SLC6A12 Closed in the default model.

1199. MAR09620
   chloride [extracellular] + choline [extracellular] + Na+ [extracellular] → chloride [cytosol] + choline [cytosol] + Na+ [cytosol]
   Genes: SLC5A7 Closed in the default model.

1200. MAR04954
   choline [cytosol] ⇌ choline [extracellular]
   Genes: SLC44A1 or SLC22A2 or SLC44A2 or SLC44A5 or SLC44A3 or SLC22A1 or SLC22A5 or SLC44A4
   Evidence: PMID 16636297, 18632827, 8707261

1201. MAR07734
   choline [extracellular] + Na+ [extracellular] → choline [cytosol] + Na+ [cytosol]
   Genes: SLC5A7 Closed in the default model.

1202. MAR08657
   choline [cytosol] → choline [mitochondria] Closed in the default model.

1203. MAR08361
   choline [cytosol] → choline [nucleus] Closed in the default model.

1204. MAR08524
   choline [cytosol] → choline [Golgi apparatus] Closed in the default model.

1205. MAR08526
   choline [cytosol] → choline [endoplasmic reticulum] Closed in the default model.

1206. Chloride Transport via Hydroxide Antiport (2:1) (MAR00126), EC 2.7.3.2
   2 chloride [extracellular] + H2O [cytosol] → 2 chloride [cytosol] + H2O [extracellular]
   Genes: SLC26A6
   Evidence: PMID 12759755

1207. Neurotransmitter:Sodium Symporter (Nss) Tcdb:2.A.22.3.3 (MAR02388), EC 2.3.1.86
   chloride [extracellular] + Na+ [extracellular] + taurine [extracellular] → chloride [cytosol] + Na+ [cytosol] + taurine [cytosol]
   Genes: SLC6A6
   Evidence: PMID 12719981

1208. MAR04986
   taurine [cytosol] ⇌ taurine [peroxisome]
   Genes: SLC6A6

1209. MAR05452
   Na+ [cytosol] + taurine [cytosol] ⇌ Na+ [peroxisome] + taurine [peroxisome]
   Genes: SLC6A6

1210. Secretion of Taurine (MAR08995)
   taurine [cytosol] → taurine [extracellular]
   Evidence: PMID 14992263

1211. MAR05451
   2 Na+ [extracellular] + taurine [extracellular] → 2 Na+ [cytosol] + taurine [cytosol]
   Genes: SLC6A6

1212. Transport of Taurine by Pat1 (MAR07589)
   H+ [extracellular] + taurine [extracellular] → H+ [cytosol] + taurine [cytosol]
   Genes: SLC36A1
   Evidence: PMID 19074966, 18195088, 18400692, 15345686, 17123464, 11416204 Closed in the default model.

1213. Transport of Guanidinoacetic Acid (MAR09170)
   chloride [extracellular] + 2 Na+ [extracellular] + guanidinoacetate [extracellular] → chloride [cytosol] + guanidinoacetate [cytosol] + 2 Na+ [cytosol] Closed in the default model.

1214. Transport of Guanidinoacetic Acid (MAR09186)
   guanidinoacetate [extracellular] ⇌ guanidinoacetate [cytosol]

1215. Transport of 3-Ureidopropionate (MAR09459)
   chloride [extracellular] + 2 Na+ [extracellular] + 3-ureidopropionate [extracellular] → 3-ureidopropionate [cytosol] + chloride [cytosol] + 2 Na+ [cytosol] Closed in the default model.

1216. Carnitine Transport by Atb0 (MAR09875)
   chloride [extracellular] + L-carnitine [extracellular] + 2 Na+ [extracellular] → chloride [cytosol] + L-carnitine [cytosol] + 2 Na+ [cytosol]
   Genes: SLC6A14 Closed in the default model.

1217. MAR08676
   L-carnitine [cytosol] ⇌ L-carnitine [extracellular]
   Genes: SLC22A4 or SLC22A5

1218. MAR08677
   L-carnitine [extracellular] + Na+ [extracellular] → L-carnitine [cytosol] + Na+ [cytosol]
   Genes: SLC22A16 or SLC22A15 or SLC22A5 Closed in the default model.

1219. MAR00158
   butyryl-CoA [mitochondria] + L-carnitine [cytosol] ⇌ butyryl-CoA [cytosol] + L-carnitine [mitochondria]
   Genes: ELOVL5 or AGPAT4 or PNPLA3 or TAFAZZIN or LPCAT3 or LPGAT1 or MBOAT7 or ESCO1 or MBOAT2 or EGFR or OXSM or AGPAT3 or SLC33A1 or ELOVL6 or ESCO2 or LPCAT4 or HYAL3 or ELOVL2
   Evidence: PMID 14598172, 6361812, 8132483

1220. MAR00157
   butyryl-CoA [cytosol] → butyryl-CoA [mitochondria] Closed in the default model.

1221. Transport of Hexadecenoate (N-C16:1) via Carnitine Antiport, Mitochondrial (MAR11304), EC 2.7.1.91
   L-carnitine [mitochondria] + palmitolate [cytosol] ⇌ L-carnitine [cytosol] + palmitolate [mitochondria]
   Evidence: PMID 22041191

1222. MAR02590
   L-carnitine [cytosol] → L-carnitine [mitochondria]
   Genes: SLC25A20 or SLC22A5
   Evidence: PMID 10460205, 1296165, 16288981, 17466261, 2199597, 6219439, 6361812, 8353366 Closed in the default model.

1223. MAR03026
   L-carnitine [cytosol] → L-carnitine [peroxisome]
   Genes: SLC22A5
   Evidence: PMID 10460205, 1296165, 16288981, 17466261, 2199597, 6219439, 6361812, 8353366 Closed in the default model.

1224. Esterification of Butyrylcoa to Butyrylcarnitine for Transport (MAR04678)
   butyryl-CoA + L-carnitine ⇌ CoA + O-butanoylcarnitine  (peroxisome)
   Genes: CROT
   Evidence: PMID 11356164, 15492013

1225. Transport of Bytyrylcarnitine from Peroxisomes (MAR04674)
   O-butanoylcarnitine [peroxisome] ⇌ O-butanoylcarnitine [cytosol]
   Genes: SLC25A20
   Evidence: PMID 11257506

1226. Transport of Bytyrylcarnitine into Mitochondrial Matrix (MAR04677)
   O-butanoylcarnitine [cytosol] ⇌ O-butanoylcarnitine [mitochondria]
   Genes: SLC25A20
   Evidence: PMID 11257506

1227. Transport of Butyryl Carnitine (MAR11257)
   O-butanoylcarnitine [extracellular] ⇌ O-butanoylcarnitine [cytosol]

1228. Esterification of Of Hexanoylcoa for Transport into Cytosol (MAR04722)
   hexanoyl-CoA + L-carnitine ⇌ CoA + Hexanoyl Carnitine  (peroxisome)
   Genes: CROT
   Evidence: PMID 15492013